Porphyrin and chlorophyll metabolism in an organism or community that the file does not name
Subsystem of Ochrobactrum_A_rhizosphaerae_MAG_01_testmultiplegenomes (TheMEMOLab/SalmonMicrobialGenomeAtlas_SMGA), a genome-scale metabolic model of an organism or community that the file does not name. It holds 36 reactions and 33 genes.
The model file names no subsystems; reactions are grouped by the subsystem or pathway that their identifiers have in BiGG, VMH, KEGG or MetaCyc, so a group may be only a fragment of its pathway.

- 2 5-Amino-4-oxopentanoate → 2 H2O + H+ + Porphobilinogen in the cytosol. 5 aminolevulinate hydro lyase adding 5 aminolevulinate and cyclizing porphobilinogen forming (EC 4.2.1.24), encoded by Ochrobactrum_A_rhizosphaerae_MAG_01__testmultiplegenomes.RAST.CDS.3417.
- H2O + 4 Porphobilinogen → 4 Ammonium + Hydroxymethylbilane in the cytosol. porphobilinogen 4 2 carboxyethyl 3 carboxymethylpyrrol 2 ylmethyltransferase hydrolysing (EC 2.5.1.61, 4.3.1.8), encoded by Ochrobactrum_A_rhizosphaerae_MAG_01__testmultiplegenomes.RAST.CDS.1429.
- Hydroxymethylbilane ⇌ H2O + Uroporphyrinogen III in the cytosol. Hydroxymethylbilane hydro lyasecyclizing (EC 4.2.1.75), encoded by Ochrobactrum_A_rhizosphaerae_MAG_01__testmultiplegenomes.RAST.CDS.1428.
- 4 H+ + Uroporphyrinogen III → 4 CO2 + Coproporphyrinogen III in the cytosol. Uroporphyrinogen III carboxy lyase (EC 4.1.1.37), encoded by Ochrobactrum_A_rhizosphaerae_MAG_01__testmultiplegenomes.RAST.CDS.850.
- 2 H+ + O2 + Coproporphyrinogen III → 2 H2O + 2 CO2 + Protoporphyrinogen IX in the cytosol. Coproporphyrinogen oxygen oxidoreductasedecarboxylating (EC 1.3.3.3), encoded by Ochrobactrum_A_rhizosphaerae_MAG_01__testmultiplegenomes.RAST.CDS.1306.
- 2 S-Adenosyl-L-methionine + Coproporphyrinogen III → 2 CO2 + 2 L-Methionine + Protoporphyrinogen IX + 2 5'-Deoxyadenosine in the cytosol. coproporphyrinogen III S adenosyl L methionine oxidoreductasedecarboxylating (EC 1.3.98.3, 1.3.99.22), encoded by Ochrobactrum_A_rhizosphaerae_MAG_01__testmultiplegenomes.RAST.CDS.3031.
- ATP + Cob(I)alamin → Inorganic triphosphate + Adenosylcobalamin in the cytosol. ATP cobIalamin Co beta adenosyltransferase (EC 2.5.1.17), encoded by Ochrobactrum_A_rhizosphaerae_MAG_01__testmultiplegenomes.RAST.CDS.1394 or Ochrobactrum_A_rhizosphaerae_MAG_01__testmultiplegenomes.RAST.CDS.2227.
- N1-(alpha-D-ribosyl)-5,6-dimethylbenzimidazole + Adenosine-GDP-cobinamide ⇌ H+ + GMP + Adenosylcobalamin in the cytosol. R05223 (EC 2.7.8.26), encoded by Ochrobactrum_A_rhizosphaerae_MAG_01__testmultiplegenomes.RAST.CDS.3382.
- 2 H+ + Siroheme ⇌ Fe2+ + Sirohydrochlorin in the cytosol. S Adenosyl L methionine uroporphyrin III C methyltransferase (EC 4.99.1.4), encoded by Ochrobactrum_A_rhizosphaerae_MAG_01__testmultiplegenomes.RAST.CDS.1691.
- 4 H+ + O2 + 4 Fe2+ → 2 H2O + 4 Iron (Fe3+) in the cytosol. FeII oxygen oxidoreductase (EC 1.16.3.1), encoded by Ochrobactrum_A_rhizosphaerae_MAG_01__testmultiplegenomes.RAST.CDS.1369.
- Fe2+ + Protoporphyrin ⇌ 2 H+ + Protoheme in the cytosol. protoheme ferro lyase protoporphyrin forming (EC 4.99.1.1), encoded by Ochrobactrum_A_rhizosphaerae_MAG_01__testmultiplegenomes.RAST.CDS.3567 or Ochrobactrum_A_rhizosphaerae_MAG_01__testmultiplegenomes.RAST.CDS.963.
- H2O + Protoheme + Farnesyl diphosphate → H+ + Diphosphate + Heme O in the cytosol. protoheme IX farnesyltransferase (EC 2.5.1.-), encoded by Ochrobactrum_A_rhizosphaerae_MAG_01__testmultiplegenomes.RAST.CDS.274.
- NAD+ + Dihydrosirohydrochlorin ⇌ 2 H+ + NADH + Sirohydrochlorin in the cytosol. S Adenosyl L methionine uroporphyrin III C methyltransferase (EC 1.3.1.76), encoded by Ochrobactrum_A_rhizosphaerae_MAG_01__testmultiplegenomes.RAST.CDS.1691.
- S-Adenosyl-L-methionine + Dihydrosirohydrochlorin ⇌ H+ + S-Adenosyl-L-homocysteine + Precorrin 3 A in the cytosol. S adenosyl L methionine precorrin 4 C20 methyltransferase (EC 2.1.1.130), encoded by Ochrobactrum_A_rhizosphaerae_MAG_01__testmultiplegenomes.RAST.CDS.2246.
- S-Adenosyl-L-methionine + Precorrin 3B ⇌ 2 H+ + S-Adenosyl-L-homocysteine + Precorrin 4 in the cytosol. S adenosyl L methionine precorrin 3B C17 methyltransferase (EC 2.1.1.131), encoded by Ochrobactrum_A_rhizosphaerae_MAG_01__testmultiplegenomes.RAST.CDS.2245.
- S-Adenosyl-L-methionine + Precorrin 4 ⇌ H+ + S-Adenosyl-L-homocysteine + Precorrin 5 in the cytosol. S adenosyl L methionine precorrin 4 C11 methyltransferase (EC 2.1.1.133), encoded by Ochrobactrum_A_rhizosphaerae_MAG_01__testmultiplegenomes.RAST.CDS.2234.
- S-Adenosyl-L-methionine + copre5b ⇌ H+ + S-Adenosyl-L-homocysteine + Cobalt-precorrin 6 in the cytosol. S adenosyl L methionine cobalt precorrin 5B C1 methyltransferase (EC 2.1.1.195), encoded by Ochrobactrum_A_rhizosphaerae_MAG_01__testmultiplegenomes.RAST.CDS.2236.
- 2 H+ + O2 + NADH + Precorrin 3 A → H2O + NAD+ + Precorrin 3B in the cytosol. precorrin 3A NADH oxygen oxidoreductase 20 hydroxylating (EC 1.14.13.83), encoded by Ochrobactrum_A_rhizosphaerae_MAG_01__testmultiplegenomes.RAST.CDS.2248.
- Nicotinate D-ribonucleotide + 5,6-Dimethylbenzimidazole ⇌ H+ + Nicotinate + N1-(5-Phospho-alpha-D-ribosyl)-5,6-dimethylbenzimidazole in the cytosol. Nicotinate nucleotide dimethylbenzimidazole phospho D ribosyltransferase (EC 2.4.2.21), encoded by Ochrobactrum_A_rhizosphaerae_MAG_01__testmultiplegenomes.RAST.CDS.3381.
- H2O + N1-(5-Phospho-alpha-D-ribosyl)-5,6-dimethylbenzimidazole → Phosphate + N1-(alpha-D-ribosyl)-5,6-dimethylbenzimidazole in the cytosol. R04594 (EC 3.1.3.73), encoded by unknown gene.
- 4 H+ + Uroporphyrinogen I(8-) → 4 CO2 + Coproporphyrinogen I in the cytosol. Uroporphyrinogen I carboxy lyase (EC 4.1.1.37), encoded by Ochrobactrum_A_rhizosphaerae_MAG_01__testmultiplegenomes.RAST.CDS.850.
- 2 S-Adenosyl-L-methionine + Precorrin 6B → 2 H+ + CO2 + 2 S-Adenosyl-L-homocysteine + Precorrin 8 in the cytosol. S Adenosyl L methionine 1 precorrin 6Y C5 15 methyltransferase C 12 decarboxylating (EC 2.1.1.132), encoded by Ochrobactrum_A_rhizosphaerae_MAG_01__testmultiplegenomes.RAST.CDS.2249.
- 3 H+ + Precorrin 8 ⇌ Hydrogenobyrinate in the cytosol. Precorrin 8X 11 12 methylmutase (EC 5.4.1.2, 5.4.99.61), encoded by Ochrobactrum_A_rhizosphaerae_MAG_01__testmultiplegenomes.RAST.CDS.2247.
- 2 ATP + 2 H2O + 2 L-Glutamine + Hydrogenobyrinate → 2 H+ + 2 ADP + 2 Phosphate + 2 L-Glutamate + Hydrogenobyrinate a,c diamide in the cytosol. R05224 (EC 6.3.5.9), encoded by Ochrobactrum_A_rhizosphaerae_MAG_01__testmultiplegenomes.RAST.CDS.2238.
- ATP + H2O + Hydrogenobyrinate a,c diamide + Co2+ → 2 H+ + ADP + Phosphate + Cob(II)yrinate a,c diamide in the cytosol. hydrogenobyrinic acid a c diamide cobalt cobalt ligase ADP forming (EC 6.6.1.2), encoded by Ochrobactrum_A_rhizosphaerae_MAG_01__testmultiplegenomes.RAST.CDS.1496 or Ochrobactrum_A_rhizosphaerae_MAG_01__testmultiplegenomes.RAST.CDS.2226 or Ochrobactrum_A_rhizosphaerae_MAG_01__testmultiplegenomes.RAST.CDS.1619 or Ochrobactrum_A_rhizosphaerae_MAG_01__testmultiplegenomes.RAST.CDS.1497.
- 2 Cob(II)yrinate a,c diamide + Reduced FMN ⇌ 3 H+ + FMN + 2 Cob(I)yrinate a,c diamide in the cytosol. cobIIyrinic acid a c diamide FMN oxidoreductase (EC 1.16.8.1), encoded by Ochrobactrum_A_rhizosphaerae_MAG_01__testmultiplegenomes.RAST.CDS.2242.
- ATP + H+ + Cob(I)yrinate a,c diamide → Inorganic triphosphate + Adenosyl cobyrinate diamide in the cytosol. ATP cobIyrinic acid a c diamide Cobeta adenosyltransferase (EC 2.5.1.17), encoded by Ochrobactrum_A_rhizosphaerae_MAG_01__testmultiplegenomes.RAST.CDS.1394 or Ochrobactrum_A_rhizosphaerae_MAG_01__testmultiplegenomes.RAST.CDS.2227.
- 4 ATP + 4 H2O + 4 L-Glutamine + Adenosyl cobyrinate diamide → 4 H+ + 4 ADP + 4 Phosphate + 4 L-Glutamate + Adenosyl-cobyric acid in the cytosol. R05225 (EC 6.3.5.10), encoded by Ochrobactrum_A_rhizosphaerae_MAG_01__testmultiplegenomes.RAST.CDS.2220.
- ATP + Adenosyl-cobyric acid + D-1-Aminopropan-2-ol O-phosphate → H+ + ADP + Phosphate + Adenosyl cobinamide phosphate in the cytosol. adenosylcobyric acid R 1 aminopropan 2 yl phosphate ligase (EC 6.3.1.10), encoded by Ochrobactrum_A_rhizosphaerae_MAG_01__testmultiplegenomes.RAST.CDS.2240.
- GTP + Adenosyl cobinamide phosphate → H+ + Diphosphate + Adenosine-GDP-cobinamide in the cytosol. R05222 (EC 2.7.7.62), encoded by Ochrobactrum_A_rhizosphaerae_MAG_01__testmultiplegenomes.RAST.CDS.2224.
- ATP + Adenosyl-cobyric acid + 1-Aminopropan-2-ol → H+ + ADP + Phosphate + Adenosyl cobinamide in the cytosol. adenosylcobyric acid R 1 aminopropan 2 ol ligase ADP forming (EC 6.3.1.10), encoded by Ochrobactrum_A_rhizosphaerae_MAG_01__testmultiplegenomes.RAST.CDS.2240.
- ATP + Adenosyl cobinamide → H+ + ADP + Adenosyl cobinamide phosphate in the cytosol. R05221 (EC 2.7.1.156), encoded by Ochrobactrum_A_rhizosphaerae_MAG_01__testmultiplegenomes.RAST.CDS.2224.
- GTP + Adenosyl cobinamide → H+ + GDP + Adenosyl cobinamide phosphate in the cytosol. R06558 (EC 2.7.1.156), encoded by Ochrobactrum_A_rhizosphaerae_MAG_01__testmultiplegenomes.RAST.CDS.2224.
- NADP+ + Precorrin 6B ⇌ H+ + NADPH + Precorrin 6A in the cytosol. precorrin 6Y NADP plus oxidoreductase (EC 1.3.1.54), encoded by Ochrobactrum_A_rhizosphaerae_MAG_01__testmultiplegenomes.RAST.CDS.2235.
- H+ + L-Threonine O-3-phosphate → CO2 + D-1-Aminopropan-2-ol O-phosphate in the cytosol. L threonine O 3 phosphate carboxy lyase (EC 4.1.1.81), encoded by Ochrobactrum_A_rhizosphaerae_MAG_01__testmultiplegenomes.RAST.CDS.2239.
- ATP + H+ + Cobinamide → Inorganic triphosphate + Adenosyl cobinamide in the cytosol. ATP cobinamide Cobeta adenosyltransferase (EC 2.5.1.17), encoded by Ochrobactrum_A_rhizosphaerae_MAG_01__testmultiplegenomes.RAST.CDS.1394 or Ochrobactrum_A_rhizosphaerae_MAG_01__testmultiplegenomes.RAST.CDS.2227 or Ochrobactrum_A_rhizosphaerae_MAG_01__testmultiplegenomes.RAST.CDS.2227.

Genes: Ochrobactrum_A_rhizosphaerae_MAG_01__testmultiplegenomes.RAST.CDS.3417, Ochrobactrum_A_rhizosphaerae_MAG_01__testmultiplegenomes.RAST.CDS.1369, Ochrobactrum_A_rhizosphaerae_MAG_01__testmultiplegenomes.RAST.CDS.1429, Ochrobactrum_A_rhizosphaerae_MAG_01__testmultiplegenomes.RAST.CDS.3567, Ochrobactrum_A_rhizosphaerae_MAG_01__testmultiplegenomes.RAST.CDS.963, Ochrobactrum_A_rhizosphaerae_MAG_01__testmultiplegenomes.RAST.CDS.1394, Ochrobactrum_A_rhizosphaerae_MAG_01__testmultiplegenomes.RAST.CDS.2227, Ochrobactrum_A_rhizosphaerae_MAG_01__testmultiplegenomes.RAST.CDS.1691, Ochrobactrum_A_rhizosphaerae_MAG_01__testmultiplegenomes.RAST.CDS.1428, Ochrobactrum_A_rhizosphaerae_MAG_01__testmultiplegenomes.RAST.CDS.850, Ochrobactrum_A_rhizosphaerae_MAG_01__testmultiplegenomes.RAST.CDS.1306, Ochrobactrum_A_rhizosphaerae_MAG_01__testmultiplegenomes.RAST.CDS.2246, Ochrobactrum_A_rhizosphaerae_MAG_01__testmultiplegenomes.RAST.CDS.3381, Ochrobactrum_A_rhizosphaerae_MAG_01__testmultiplegenomes.RAST.CDS.2249, Ochrobactrum_A_rhizosphaerae_MAG_01__testmultiplegenomes.RAST.CDS.2235, Ochrobactrum_A_rhizosphaerae_MAG_01__testmultiplegenomes.RAST.CDS.2247, Ochrobactrum_A_rhizosphaerae_MAG_01__testmultiplegenomes.RAST.CDS.2245, Ochrobactrum_A_rhizosphaerae_MAG_01__testmultiplegenomes.RAST.CDS.2234, Ochrobactrum_A_rhizosphaerae_MAG_01__testmultiplegenomes.RAST.CDS.2248, Ochrobactrum_A_rhizosphaerae_MAG_01__testmultiplegenomes.RAST.CDS.2224, Ochrobactrum_A_rhizosphaerae_MAG_01__testmultiplegenomes.RAST.CDS.3382, Ochrobactrum_A_rhizosphaerae_MAG_01__testmultiplegenomes.RAST.CDS.2220, Ochrobactrum_A_rhizosphaerae_MAG_01__testmultiplegenomes.RAST.CDS.1496, Ochrobactrum_A_rhizosphaerae_MAG_01__testmultiplegenomes.RAST.CDS.2226, Ochrobactrum_A_rhizosphaerae_MAG_01__testmultiplegenomes.RAST.CDS.1619, Ochrobactrum_A_rhizosphaerae_MAG_01__testmultiplegenomes.RAST.CDS.1497, Ochrobactrum_A_rhizosphaerae_MAG_01__testmultiplegenomes.RAST.CDS.2240, Ochrobactrum_A_rhizosphaerae_MAG_01__testmultiplegenomes.RAST.CDS.2239, Ochrobactrum_A_rhizosphaerae_MAG_01__testmultiplegenomes.RAST.CDS.3031, Ochrobactrum_A_rhizosphaerae_MAG_01__testmultiplegenomes.RAST.CDS.274, Ochrobactrum_A_rhizosphaerae_MAG_01__testmultiplegenomes.RAST.CDS.2238, Ochrobactrum_A_rhizosphaerae_MAG_01__testmultiplegenomes.RAST.CDS.2236, Ochrobactrum_A_rhizosphaerae_MAG_01__testmultiplegenomes.RAST.CDS.2242